One subsystem of GCA_025147325.1 (dienerlab/2026_strain_course), a genome-scale metabolic model of an organism or community that the file does not name: 3 reactions and 3 genes.

1. dTTP:alpha-D-glucose-1-phosphate thymidylyltransferase, EC 2.7.7.24
   Glucose-1-phosphate + TTP <-> PPi + dTDPglucose  (cytosol)
   Genes: CP102262_1_3297
   KEGG R02328; MetaNetX MNXR99846

2. dTDPglucose 4,6-hydro-lyase, EC 4.2.1.46
   dTDPglucose -> H2O + dTDP-4-oxo-6-deoxy-D-glucose  (cytosol)
   Genes: CP102262_1_3296
   KEGG R06513; MetaNetX MNXR104761

3. dTDP-3-amino-3,6-dideoxy-alpha-D-glucopyranose:2-oxoglutarate aminotransferase, EC 2.6.1.89
   L-Glutamate + dTDP-3-oxo-6-deoxy-D-glucose <-> 2-Oxoglutarate + dTDP-3-amino-3,6-dideoxy-D-glucose  (cytosol)
   Genes: CP102262_1_2420
   KEGG R06423; MetaNetX MNXR110239

Subsystem: dTDP-alpha-D-mycaminose biosynthesis